Riboflavin metabolism in an organism or community that the file does not name
Subsystem of 1496.17319.PATRIC.KEGGprot.bhi (csbl/cdifficile_diet_interactions), a genome-scale metabolic model of an organism or community that the file does not name. It holds 10 reactions and 15 genes.
The model file names no subsystems; reactions are grouped by the subsystem or pathway that their identifiers have in BiGG, VMH, KEGG or MetaCyc, so a group may be only a fragment of its pathway.
Identifiers like arn:CGK93_10245 are KEGG genes, often of other species, which seem to stand in for this genome's matching genes.

- 3 H2O + GTP -> Formate + 2,5-Diamino-6-(5'-phosphoribosylamino)-4-pyrimidineone + PPi + 3 H+ in the cytosol. GTP 7,8-8,9-dihydrolase (diphosphate-forming) (EC 3.5.4.25), encoded by arn:CGK93_10245 or cdf:CD630_16980.
- H2O + H+ + 2,5-Diamino-6-(5'-phosphoribosylamino)-4-pyrimidineone -> 5-Amino-6--5-phosphoribosylaminouracil + NH3 in the cytosol. 2,5-Diamino-6-hydroxy-4-(5-phosphoribosylamino)-pyrimidine 2-aminohydrolase (EC 3.5.4.26), encoded by cdf:CD630_17000.
- NADP + 5-Amino-6--5-phosphoribitylaminouracil <-> NADPH + H+ + 5-Amino-6--5-phosphoribosylaminouracil in the cytosol. 5-Amino-6-(5-Phosphoribitylamino)Uracil:Nadp+ 1'-Oxidoreductase (EC 1.1.1.193), encoded by cdf:CD630_17000.
- 5-Amino-6--5-phosphoribitylaminouracil + H2O -> Phosphate + 4--1-D-Ribitylamino-5-aminouracil in the cytosol. 5-amino-6-(5-phosphoribitylamino)uracil phosphatase (EC 3.1.3.-, 3.1.3.104), encoded by vhl:BME96_15615 or bso:BSNT_06749 or bha:BH0497 or sje:AAV35_001515 or erm:EYR00_04730 or ebm:SG0102_09960 or fpd:CTM68_09610.
- 3-4-dihydroxy-2-butanone4-phosphate + 4--1-D-Ribitylamino-5-aminouracil -> 2 H2O + Phosphate + H+ + 6-7-Dimethyl-8--1-D-ribityllumazine in the cytosol. 5-amino-6-(D-ribitylamino)uracil butanedionetransferase (EC 2.5.1.78), encoded by cdf:CD630_16970.
- 2 6-7-Dimethyl-8--1-D-ribityllumazine + H+ -> Riboflavin + 4--1-D-Ribitylamino-5-aminouracil in the cytosol. 6,7-Dimethyl-8-(1-D-ribityl)lumazine:6,7-dimethyl-8-(1-D-ribityl) (EC 2.5.1.9), encoded by cdf:CD630_16990.
- ATP + Riboflavin <-> ADP + FMN in the cytosol. ATP:riboflavin 5'-phosphotransferase (EC 2.7.1.26), encoded by cdf:CD630_13150 or sbr:SY1_23010 or fsa:C5Q98_01020.
- ATP + FMN -> PPi + FAD in the cytosol. ATP:FMN adenylyltransferase (EC 2.7.7.2), encoded by cdf:CD630_13150 or sbr:SY1_23010 or fsa:C5Q98_01020.
- H2O + FMN -> Phosphate + H+ + Riboflavin in the cytosol. Fmn Hydrolase (EC 3.1.3.-, 3.1.3.102, 3.1.3.2), encoded by erm:EYR00_04730 or ebm:SG0102_09960.
- D-Ribulose5-phosphate -> Formate + H+ + 3-4-dihydroxy-2-butanone4-phosphate in the cytosol. 3,4-Dihydroxy-2-butanone 4-phosphate synthase (EC 4.1.99.12), encoded by cdf:CD630_16980.

Genes: arn:CGK93_10245, cdf:CD630_16980, cdf:CD630_16990, cdf:CD630_13150, sbr:SY1_23010, fsa:C5Q98_01020, vhl:BME96_15615, bso:BSNT_06749, bha:BH0497, sje:AAV35_001515, erm:EYR00_04730, ebm:SG0102_09960, fpd:CTM68_09610, cdf:CD630_16970, cdf:CD630_17000